Aminobenzoate degradation in Sulfolobus tokodaii (strain DSM 16993 / JCM 10545 / NBRC 100140 / 7)
Subsystem of Path2Models BMID000000141386, a genome-scale metabolic model of Sulfolobus tokodaii (strain DSM 16993 / JCM 10545 / NBRC 100140 / 7). It holds 7 reactions and 4 genes.
The model assigns no subsystems; reactions are grouped by the KEGG pathway of their KEGG reaction, so a group may be only a fragment of its pathway. Arrows are two-way because the pipeline did not curate directions.

- H2O + 4-nitrophenyl phosphate <-> H(+) + 4-nitrophenolate + phosphate in the intracellular. 4-Nitrophenyl phosphate phosphohydrolase (EC 3.1.3.1, 3.1.3.2, 3.1.3.41), encoded by STK_RS02845.
- boric acid + phenol <-> phenylboronic acid + dioxygen in the intracellular. R07697 (EC 1.14.-.-), encoded by cyp119.
- 3 H(+) + 2-hydroxy-4-nitrophenolate + dioxygen <-> nitrite + H2O + benzene-1,2,4-triol in the intracellular. R05265 (EC 1.14.-.-), encoded by cyp119.
- H(+) + dioxygen + nitrobenzene <-> nitrite + catechol in the intracellular. nitrobenzene 1,2-dioxygenase (EC 1.14.-.-), encoded by cyp119.
- dioxygen + aniline <-> NH4(+) + catechol in the intracellular. aniline dioxygenase (EC 1.14.-.-), encoded by cyp119.
- H2O + Benzoyl phosphate <-> 2 H(+) + benzoate + phosphate in the intracellular. Benzoyl phosphate phosphohydrolase (EC 3.6.1.7), encoded by STK_RS06820.
- H2O + crotonoyl-CoA(4-) <-> (S)-3-hydroxybutanoyl-CoA(4-) in the intracellular. (S)-3-Hydroxybutanoyl-CoA hydro-lyase (EC 4.2.1.-, 4.2.1.116, 4.2.1.17, 4.2.1.55), encoded by STK_RS00375.

Genes: STK_RS02845, cyp119, STK_RS06820, STK_RS00375